24_shewanella_putrefaciens_gca_002157365 (hariszaf/metabolic_toy_model): Methane metabolism
Organism: an organism or community that the file does not name
5 reactions and 4 genes.
The model file names no subsystems; reactions are grouped by the subsystem or pathway that their identifiers have in BiGG, VMH, KEGG or MetaCyc, so a group may be only a fragment of its pathway.

reaction | equation | compartment | EC | gene rule | PMID
D-Fructose-1,6-bisphosphate 1-phosphohydrolase | H2O + D-fructose-1,6-bisphosphate -> Phosphate + D-fructose-6-phosphate | cytosol | 3.1.3.11 | ENSB:ZGcVqvjINrG99d5 | -
D-fructose-1,6-bisphosphate D-glyceraldehyde-3-phosphate-lyase (glycerone-phosphate-forming) | D-fructose-1,6-bisphosphate <-> Glycerone-phosphate + Glyceraldehyde3-phosphate | cytosol | 4.1.2.13 | ENSB:XJQCP34pFdJF4uq | -
S-(hydroxymethyl)glutathione dehydrogenase | NAD + S-(Hydroxymethyl)glutathione <-> NADH + H+ + S-Formylglutathione | cytosol | 1.-.-.-, 1.1.1.284 | ENSB:QVqDN0-ADwbJ4Gw | -
S-Formylglutathione hydrolase | H2O + S-Formylglutathione <-> GSH + Formate + H+ | cytosol | 3.1.2.12 | ENSB:HhRprQsgbEOcd8F | -
S-(hydroxymethyl)glutathione synthase | GSH + Formaldehyde <-> S-(Hydroxymethyl)glutathione | cytosol | 4.4.1.22 | - | -